Cardiolipin Biosynthesis CL(i-12:0/a-15:0/i-21:0/22:0) (SMP0416433)

Organism: Mus musculus
Category: Metabolite Pathway / Metabolic

Summary:
Cardiolipin (CL) is an important component of the inner mitochondrial membrane where it constitutes about 20% of the total lipid composition. It is essential for the optimal function of numerous enzymes that are involved in mitochondrial energy metabolism (Wikipedia). Cardiolipin biosynthesis occurs mainly in the mitochondria, but there also exists an alternative synthesis route for CDP-diacylglycerol that takes place in the endoplasmic reticulum. This second route may supplement this pathway. All membrane-localized enzymes are coloured dark green in the image. First, dihydroxyacetone phosphate (or glycerone phosphate) from glycolysis is used by the cytosolic enzyme glycerol-3-phosphate dehydrogenase [NAD(+)] to synthesize sn-glycerol 3-phosphate. Second, the mitochondrial outer membrane enzyme glycerol-3-phosphate acyltransferase esterifies an acyl-group to the sn-1 position of sn-glycerol 3-phosphate to form 1-acyl-sn-glycerol 3-phosphate (lysophosphatidic acid or LPA). Third, the enzyme 1-acyl-sn-glycerol-3-phosphate acyltransferase converts LPA into phosphatidic acid (PA or 1,2-diacyl-sn-glycerol 3-phosphate) by esterifying an acyl-group to the sn-2 position of the glycerol backbone. PA is then transferred to the inner mitochondrial membrane to continue cardiolipin synthesis. Fourth, magnesium-dependent phosphatidate cytidylyltransferase catalyzes the conversion of PA into CDP-diacylglycerol. Fifth, CDP-diacylglycerol--glycerol-3-phosphate 3-phosphatidyltransferase synthesizes phosphatidylglycerophosphate (PGP). Sixth, phosphatidylglycerophosphatase and protein-tyrosine phosphatase dephosphorylates PGP to form phosphatidylglycerol (PG). Last, cardiolipin synthase catalyzes the synthesis of cardiolipin by transferring a phosphatidyl group from a second CDP-diacylglycerol to PG. It requires a divalent metal cation cofactor.

References:
PMID 3027100, PMID 3755721, PMID 3015943, PMID 1721057, PMID 16682971, PMID 16141072